585528.11 (emmamglass/Gardnerella_Pangenome): Inositol phosphate metabolism
Organism: Gardnerella vaginalis ATCC 14018 = JCM 11026
4 reactions and 1 gene.
The model file names no subsystems; reactions are grouped by the subsystem or pathway that their identifiers have in BiGG, VMH, KEGG or MetaCyc, so a group may be only a fragment of its pathway.
The model names genes by KEGG entries, such as gvg:HMPREF0421_20796. These are probably homologs, not this organism's own genes.

1. 1D-myo-Inositol 4-phosphate phosphohydrolase (rxn28169_c), EC 3.1.3.25
   Inositol 4-phosphate + H2O -> Phosphate + L-Inositol  (cytosol)
   Genes: gvg:HMPREF0421_20796

2. CDPdiacylglycerol:myo-inositol 3-phosphatidyltransferase (rxn06046_c), EC 2.7.8.11
   L-Inositol + CDP-diacylglycerol <-> 1-Phosphatidyl-myo-inositol + CMP + H+  (cytosol)

3. 1-Phosphatidyl-D-myo-inositol inositolphosphohydrolase (rxn06362_c), EC 3.1.4.3, 4.6.1.13
   H2O + 1-Phosphatidyl-myo-inositol <-> H+ + Inositol 1-phosphate + 1,2-Diacyl-sn-glycerol  (cytosol)

4. 1D-myo-Inositol 1-phosphate phosphohydrolase (rxn30897_c), EC 3.1.3.25
   Inositol 1-phosphate + H2O -> Phosphate + L-Inositol  (cytosol)
   Genes: gvg:HMPREF0421_20796